Generated by homology with MetaCyc database (JunGeng/Microbiota-D3): L-histidine biosynthesis
Organism: Acidaminococcus intestini
7 reactions and 6 genes.

reaction | equation | compartment | EC | gene rule | PMID
phosphoribosyl-ATP pyrophosphatase;phosphoribosyl-ATP pyrophosphohydrolase | 1-(5-phospho-beta-D-ribosyl)-ATP + H2O → 1-(5-phospho-beta-D-ribosyl)-AMP + diphosphate + 2 H+ | system | 3.6.1.31 | WP_009014773.1 | -
phosphoribosyl-AMP cyclohydrolase | 1-(5-phospho-beta-D-ribosyl)-AMP + H2O → 1-(5-phospho-beta-D-ribosyl)-5-[(5-phosphoribosylamino)methylideneamino]imidazole-4-carboxamide | system | 3.5.4.19 | WP_009014773.1 | -
N1-((5'-phosphoribosyl)-formimino)-5-iminoimidazole-4-carboxyamide ribonucleotide isomerase;1-(5-phosphoribosyl)-5-[(5-phosphoribosylamino)methylideneamino]imidazole-4-carboxamide isomerase;phosphoribosyl-formimino-5-aminoimidazole-4-carboxamide ribonucleotide isomerase | 1-(5-phospho-beta-D-ribosyl)-5-[(5-phosphoribosylamino)methylideneamino]imidazole-4-carboxamide → phosphoribulosylformimino-AICAR-phosphate | system | 5.3.1.16 | WP_009014775.1 | -
imidazole-glycerol-phosphate synthase;imidazole glycerol phosphate synthase | L-glutamine + phosphoribulosylformimino-AICAR-phosphate → 5-amino-1-(5-phospho-D-ribosyl)imidazole-4-carboxamide + D-erythro-imidazole-glycerol-phosphate + L-glutamate + H+ | system | 4.3.2.10 | hisF [WP_009014774.1] or hisH [WP_009014776.1] | -
histidinol dehydrogenase | histidinol + NAD+ ⇌ histidinal + NADH + H+ | system | - | hisD [WP_009014779.1] | 8037463, 22303266
histidinol dehydrogenase;histidinal dehydrogenase | histidinal + NAD+ + H2O → L-histidine + NADH + 2 H+ | system | - | hisD [WP_009014779.1] | 8037463, 22303266
ATP-phosphoribosyl  transferase;ATP PPRTase;ATP-phosphoribosyl transferase;ATP phosphoribosyltransferase | 1-(5-phospho-beta-D-ribosyl)-ATP + diphosphate ⇌ ATP + H+ + 5-phospho-alpha-D-ribose 1-diphosphate | system | 2.4.2.17 | hisG [WP_009014780.1] | -

Genes: WP_009014773.1, hisD, hisF, hisH, hisG, WP_009014775.1